One subsystem of AGORA2 Klebsiella pneumoniae UHKPC22, a genome-scale metabolic model of Klebsiella pneumoniae UHKPC22, version 2.01: 48 reactions and 99 genes.
Reactions are grouped by the subsystem they have in other AGORA2 strains.

- 1-Pyrroline-4-hydroxy-2-carboxylate + Water + proton ⇌ 2,5-Dioxopentanoate + Ammonium in the cytoplasm. 1-Pyrroline-4-hydroxy-2-carboxylate aminohydrolase (decyclizing) (EC 3.5.4.22), encoded by HK38_RS04325 or WP_004152032.1.
- trans-4-hydroxy-L-proline ⇌ cis-4-Hydroxy-D-proline in the cytoplasm. trans-4-Hydroxy-L-proline 2-epimerase (EC 5.1.1.8), encoded by WP_002912648.1.
- 5-Deoxyadenosine + Water → 5-deoxyribose + Adenine in the cytoplasm. 5-deoxyadenosine nuclosidase, no gene assigned.
- N(2)-acetyl-L-ornithine + Carbamoyl phosphate → N-Acetyl-L-citrulline + hydrogenphosphate in the cytoplasm. N-acetylornithine carbamoyltransferase (EC 2.1.3.9), encoded by WP_002893603.1 or WP_002895753.1 or WP_002916513.1 or WP_002893604.1 or WP_002895757.1 or HK38_RS23305 or WP_002913734.1 or HK38_RS01735.
- trans-Aconitate + S-Adenosyl-L-methionine → E-3-carboxy-2-pentenedioate 6-methyl ester + S-Adenosyl-L-homocysteine in the cytoplasm. Trans-aconitate methyltransferase (EC 2.1.1.144), encoded by WP_004151628.1 or HK38_RS11115.
- S-Adenosyl-L-methionine + [Myeline basic protein] L-arginine ⇌ S-Adenosyl-L-homocysteine + proton + [Myeline basic protein] N(omega)-methyl-L-arginine in the cytoplasm. S-Adenosyl-L-methionine:[myelin-basic-protein]-arginine N-omega methyltransferase, encoded by WP_002894756.1 or WP_004151753.1.
- N(2)-acetyl-L-ornithine + 2-Oxoglutarate ⇌ 2-acetamido-5-oxopentanoate + L-glutamate in the cytoplasm. acetylornithine transaminase (EC 2.6.1.11), encoded by 1284820.3.1385_7.peg.
- ATP + L-glutamate → ADP + L-Glutamate 5-phosphate in the cytoplasm. glutamate 5-kinase (EC 2.7.2.11), encoded by 1284820.3.4069.peg.
- L-Glutamate 5-phosphate + proton + Nicotinamide adenine dinucleotide phosphate - reduced ⇌ L-Glutamate 5-semialdehyde + Nicotinamide adenine dinucleotide phosphate + hydrogenphosphate in the cytoplasm. Glutamate-5-semialdehyde dehydrogenase, reversible (EC 1.2.1.41), encoded by 1284820.3.4068.peg.
- N(2)-acetyl-L-ornithine + L-glutamate ⇌ N-acetyl-L-glutamate(2-) + Ornithine in the cytoplasm. ornithine transacetylase (EC 2.3.1.35), encoded by 1284820.3.1386_17.peg or 1284820.3.3154_17.peg.
- N-acetyl-L-glutamate(2-) + ATP → N-acetyl-L-gamma-glutamyl phosphate(3-) + ADP in the cytoplasm. acetylglutamate kinase (EC 2.7.2.8), encoded by HK38_RS20265 or WP_002883014.1 or HK38_RS20265 or WP_002883014.1.
- 4-Aminobutanoate + L-arginine ⇌ 4-Guanidinobutanoate + Ornithine in the cytoplasm. L-Arginine:glycine amidinotransferase, encoded by HK38_RS23310 or WP_002913732.1 or HK38_RS20235 or HK38_RS25065 or WP_002887897.1.
- 4-Guanidinobutanoate + Water ⇌ 4-Aminobutanoate + Urea in the cytoplasm. 4-Guanidinobutanoate amidinohydrolase, encoded by HK38_RS24630 or WP_002894156.1 or HK38_RS01115 or HK38_RS22235 or WP_002920241.1.
- Water + 2 proton + Urea → Carbon dioxide + 2 Ammonium in the cytoplasm. urease (EC 3.5.1.5), encoded by (HK38_RS15095 and HK38_RS15090 and HK38_RS15085) or (HK38_RS15080 and (HK38_RS15075 or WP_004150924.1) and (WP_002916869.1 or HK38_RS15100) and (WP_002916877.1 or HK38_RS15070)).
- S-Adenosyl-L-methionine + proton → S-Adenosylmethioninamine + Carbon dioxide in the cytoplasm. Adenosylmethionine Decarboxylase (EC 4.1.1.50), encoded by HK38_RS25690.
- Allophanate + Water + 3 proton → 2 Carbon dioxide + 2 Ammonium in the cytoplasm. allophanate hydrolase (EC 3.5.1.54), encoded by HK38_RS17250 and HK38_RS17245.
- 4-Guanidinobutanamide + Water → 4-Guanidinobutanoate + Ammonium in the cytoplasm. amidase (EC 3.5.1.4), encoded by HK38_RS24490 or HK38_RS06100.
- Water + 2-Phenylacetamide → Ammonium + phenylacetate in the cytoplasm. amidase (EC 3.5.1.4), encoded by HK38_RS06100 or HK38_RS24490.
- Acetamide + Water → Acetate + Ammonium in the cytoplasm. amidase (EC 3.5.1.4), encoded by HK38_RS24490 or HK38_RS06100.
- Acrylamide + Water → acrylate + Ammonium in the cytoplasm. amidase (EC 3.5.1.4), encoded by HK38_RS06100 or HK38_RS24490.
- L-arginine + proton → agmatinium(2+) + Carbon dioxide in the cytoplasm. arginine decarboxylase (EC 4.1.1.19), encoded by HK38_RS01640 or WP_002916576.1.
- agmatinium(2+) + Water → Putrescine + Urea in the cytoplasm. agmatinase (EC 3.5.3.11), encoded by WP_004151024.1 or HK38_RS01645 or WP_002916572.1.
- Putrescine + Spermidine ⇌ trimethylenediaminium + Homospermidine in the cytoplasm. Spermidine:putrescine 4-aminobutyltransferase, encoded by HK38_RS20190.
- 2 Putrescine ⇌ Homospermidine + Ammonium in the cytoplasm. Putrescine:putrescine 4-aminobutyltransferase (ammonia-forming), encoded by HK38_RS20190.
- 2-Oxoglutarate + Putrescine → 4-Aminobutanal + L-glutamate in the cytoplasm. Putrescine Transaminase (EC 2.6.1.29), encoded by HK38_RS14905 or WP_004174227.1.
- L-arginine ⇌ D-arginine in the cytoplasm. Arginine racemase, encoded by HK38_RS21285 or HK38_RS00770.
- L-arginine + Succinyl-CoA → Coenzyme A + proton + N2-Succinyl-L-arginine in the cytoplasm. Arginine succinyltransferase (EC 2.3.1.109), encoded by WP_002901491.1 or HK38_RS09155 or WP_002902981.1 or HK38_RS06945.
- 2 Water + 2 proton + N2-Succinyl-L-arginine → Carbon dioxide + 2 Ammonium + N2-Succinyl-L-ornithine in the cytoplasm. Succinylarginine dihydrolase (EC 2.6.1.69), encoded by HK38_RS09165 or HK38_RS06955 or WP_002901534.1 or WP_002903055.1.
- 2-Oxoglutarate + N2-Succinyl-L-ornithine → L-glutamate + N2-Succinyl-L-glutamate 5-semialdehyde in the cytoplasm. Succinylornithine transaminase (EC 2.6.1.81), encoded by HK38_RS09150 or HK38_RS06940.
- Water + Nicotinamide adenine dinucleotide + N2-Succinyl-L-glutamate 5-semialdehyde → 2 proton + Nicotinamide adenine dinucleotide - reduced + N2-Succinyl-L-glutamate in the cytoplasm. Succinylglutamic semialdehyde dehydrogenase (EC 1.2.1.71), encoded by HK38_RS09160 or HK38_RS06950.
- Water + N2-Succinyl-L-glutamate → L-glutamate + Succinate in the cytoplasm. Succinylglutamate desuccinylase (EC 3.5.1.96), encoded by WP_002901538.1 or WP_002903056.1 or HK38_RS06960 or HK38_RS09170 or WP_002903056.1 or WP_002901538.1 or HK38_RS09170 or HK38_RS06960.
- creatinine + Water + proton ⇌ N-Methylhydantoin + Ammonium in the cytoplasm. Creatinine iminohydrolase, encoded by WP_002901778.1 or HK38_RS15715.
- 2-Oxoglutarate + erythro-4-hydroxy-L-glutamate(1-) → 4-hydroxy-2-oxoglutarate(2-) + L-glutamate in the cytoplasm. L-Erythro-4-Hydroxyglutamate:2-Oxoglutarate Aminotransferase (EC 2.6.1.1), encoded by HK38_RS27050 or HK38_RS18370 or HK38_RS27055 or HK38_RS03960 or HK38_RS08870.
- 4-hydroxy-2-oxoglutarate(2-) ⇌ glyoxylate + Pyruvate in the cytoplasm. 2-dehydro-3-deoxy-phosphogluconate aldolase (EC 4.1.2.14), encoded by ((HK38_RS18070 or HK38_RS23805) and HK38_RS18070) or HK38_RS23805 or HK38_RS18070.
- gamma-glutamyl-gamma-butyraldehyde + Water + Nicotinamide adenine dinucleotide phosphate ⇌ gamma-glutamyl-gamma aminobutyric acid + 2 proton + Nicotinamide adenine dinucleotide phosphate - reduced in the cytoplasm. gamma-glutamyl-gamma aminobutyric acid dehydrogenase (EC 1.2.1.-), encoded by HK38_RS18640 or HK38_RS18880 or WP_002913227.1 or WP_002920570.1 or HK38_RS22485 or WP_002905425.1.
- gamma-glutamyl-gamma-butyraldehyde + Water + Nicotinamide adenine dinucleotide ⇌ gamma-glutamyl-gamma aminobutyric acid + 2 proton + Nicotinamide adenine dinucleotide - reduced in the cytoplasm. Gamma-glutamyl-gamma aminobutyric acid dehydrogenase, NAD (EC 1.2.1.-), encoded by HK38_RS18640 or WP_002913227.1 or WP_002920570.1 or WP_002905425.1 or HK38_RS22485 or HK38_RS18880.
- 5-Methylthioadenosine + Water → 5-Methylthio-D-ribose + Adenine in the cytoplasm. methylthioadenosine nucleosidase (EC 3.2.2.16), encoded by HK38_RS26030 and HK38_RS26030.
- 5-Methylthio-D-ribose + ATP → 5-Methylthio-5-deoxy-D-ribose 1-phosphate + ADP + proton in the cytoplasm. 5-methylthioribose kinase (EC 2.7.1.100), encoded by HK38_RS24660.
- 5-Methylthio-5-deoxy-D-ribose 1-phosphate ⇌ 5-Methylthio-5-deoxy-D-ribulose 1-phosphate in the cytoplasm. 5-Methylthioribose-1-Phosphate Isomerase (EC 5.3.1.23), encoded by HK38_RS24655.
- 5-Methylthio-5-deoxy-D-ribulose 1-phosphate → 2,3-diketo-5-methylthio-1-phosphopentane + Water in the cytoplasm. 5-Methylthio-5-Deoxy-D-Ribulose 1-Phosphate Dehydratase (EC 4.2.1.109), encoded by HK38_RS24615.
- Nicotinamide adenine dinucleotide phosphate + L-proline ⇌ 1-Pyrroline-5-carboxylate + 2 proton + Nicotinamide adenine dinucleotide phosphate - reduced in the cytoplasm. L-ProlineNADP+ 5-oxidoreductase (EC 1.5.1.2), encoded by HK38_RS04520 or WP_002890227.1.
- Nicotinamide adenine dinucleotide + L-proline → 1-Pyrroline-5-carboxylate + 2 proton + Nicotinamide adenine dinucleotide - reduced in the cytoplasm. L-ProlineNAD+ 5-Oxidoreductase (EC 1.5.1.2, 1.5.99.8), encoded by WP_002890227.1 or HK38_RS04520.
- Flavin adenine dinucleotide oxidized + L-proline → 1-Pyrroline-5-carboxylate + Flavin adenine dinucleotide reduced + proton in the cytoplasm. Proline Dehydrogenase (EC 1.5.-.-, 1.5.99.8), encoded by HK38_RS12275.
- trans-4-hydroxy-L-proline + Flavin adenine dinucleotide oxidized ⇌ L-1-Pyrroline-3-hydroxy-5-carboxylate + Flavin adenine dinucleotide reduced + proton in the cytoplasm. Proline dehydrogenase (trans-4-Hydroxy-L-proline) (EC 1.5.99.8), encoded by HK38_RS12275.
- Glutathionylspermidine + Water → Reduced glutathione + Spermidine in the cytoplasm. Glutathionylspermidine amidase (EC 3.5.1.78), encoded by HK38_RS15360 or HK38_RS08265.
- ATP + Reduced glutathione + Spermidine → ADP + Glutathionylspermidine + proton + hydrogenphosphate in the cytoplasm. Glutathionylspermidine synthetase (EC 6.3.1.8), encoded by HK38_RS15360.
- Acetyl-CoA + Spermidine → N(1)-acetylspermidinium(2+) + Coenzyme A + proton in the cytoplasm. Spermidine acetyltransferase (EC 2.3.1.57), encoded by WP_002903719.1 or HK38_RS06250.
- Acetyl-CoA + Spermidine → Coenzyme A + proton + N(8)-acetylspermidinium(2+) in the cytoplasm. Spermidine acetyltransferase (N8) (EC 2.3.1.57, 2.6.1.29), encoded by WP_002903719.1 or HK38_RS06250.

Subsystem: Arginine and proline metabolism